4-nitrophenol degradation II in an organism or community that the file does not name
Subsystem of NM10 (wtscott31/megasphaera-mjr8396c-gem), a genome-scale metabolic model of an organism or community that the file does not name. It holds 3 reactions and 1 gene.

1. 3-oxoadipate:NAD+ oxidoreductase, EC 1.3.1.32
   H+ + NADH + Maleylacetate => NAD + 3-Oxoadipate  (cytosol)
   Genes: APHY01000022_1_105
   KEGG R02988; MetaNetX MNXR107871

2. 3-oxoadipate:NADP+ oxidoreductase, EC 1.3.1.32
   H+ + NADPH + Maleylacetate => NADP + 3-Oxoadipate  (cytosol)
   Genes: APHY01000022_1_105
   KEGG R02989; MetaNetX MNXR107872

3. maleylacetate reductase, EC 1.3.1.32
   H+ + NADH + 5-Methylmaleylacetate => NAD + 2-Methyl-3-oxoadipate  (cytosol)
   Genes: APHY01000022_1_105